One subsystem of Streptomyces coelicolor A3(2) SEED model (ModelSEED/ProjectNotebooks), a genome-scale metabolic model of Streptomyces coelicolor A3(2): 5 reactions and 2 genes.

reaction | equation | compartment | EC | gene rule | PMID
GTP 7,8-8,9-dihydrolase | H2O + GTP -> Formamidopyrimidine nucleoside triphosphate | cytosol | 3.5.4.16 | peg.3363 | -
Formamidopyrimidine nucleoside triphosphate 7,8-8,9-dihydrolase | H2O + Formamidopyrimidine nucleoside triphosphate <-> Formate + H+ + 2,5-Diaminopyrimidine nucleoside triphosphate | cytosol | 3.5.4.16 | peg.3363 | -
GTP 7,8-8,9-dihydrolase | 2,5-Diaminopyrimidine nucleoside triphosphate <-> 2,5-Diamino-6-(5'-triphosphoryl-3',4'-trihydroxy-2'-oxopentyl)- amino-4-oxopyrimidine | cytosol | 3.5.4.16 | peg.3363 | -
2-Amino-4-hydroxy-6-(erythro-1,2,3-trihydroxypropyl) | 2,5-Diamino-6-(5'-triphosphoryl-3',4'-trihydroxy-2'-oxopentyl)- amino-4-oxopyrimidine -> H2O + 7,8-Dihydroneopterin 3'-triphosphate | cytosol | 3.5.4.16 | peg.3363 | -
4a-hydroxytetrahydrobiopterin hydro-lyase | 4a-Hydroxytetrahydrobiopterin <-> H2O + Dihydrobiopterin | cytosol | 4.2.1.96 | peg.6478 | -

Subsystem: Pterin biosynthesis